Biosynthesis of cofactors - Syntrophus buswellii
KEGG pathway sbus01240
Organism: Syntrophus buswellii (Prokaryotes > Bacteria > Thermodesulfobacteriota > Syntrophus)
Projected from a reference pathway through KEGG orthologs, so not all of it need apply to this organism.
Only part of this genome's gene assignments is listed here.
Class: Pathway map

## Heme biosynthesis, archaea, siroheme => heme (module M00847, complete in this genome)
1. Siroheme => 12,18-Didecarboxysiroheme. Siroheme <=> 12,18-Didecarboxysiroheme + 2 CO2 (R12000, EC 4.1.1.111). Catalysed by siroheme decarboxylase: ACJ77P_10130.
2. 12,18-Didecarboxysiroheme <=> Fe-coproporphyrin III (R12001). Catalysed by Fe-coproporphyrin III synthase: ahbC (ACJ77P_10145).
3. Fe-coproporphyrin III => Heme. Fe-coproporphyrin III + 2 S-Adenosyl-L-methionine <=> Heme + 2 CO2 + 2 5'-Deoxyadenosine + 2 L-Methionine (R12002, EC 1.3.98.6). Catalysed by AdoMet-dependent heme synthase: ahbD (ACJ77P_10135).

## Heme biosynthesis, plants and bacteria, glutamate => heme (module M00121, partly present)
1. L-Glutamate => L-Glutamyl-tRNA(Glu). tRNA(Glu) + L-Glutamate + ATP <=> L-Glutamyl-tRNA(Glu) + Diphosphate + AMP (R05578, EC 6.1.1.17). Catalysed by glutamyl-tRNA synthetase: gltX (ACJ77P_01405), gltX (ACJ77P_11550).
2. L-Glutamyl-tRNA(Glu) => (S)-4-Amino-5-oxopentanoate. L-Glutamyl-tRNA(Glu) + NADPH + H+ <=> (S)-4-Amino-5-oxopentanoate + tRNA(Glu) + NADP+ (R04109, EC 1.2.1.70). Catalysed by glutamyl-tRNA reductase: hemA (ACJ77P_10180).
3. (S)-4-Amino-5-oxopentanoate => 5-Aminolevulinate. Reaction R02272.
4. 5-Aminolevulinate => Porphobilinogen. 2 5-Aminolevulinate <=> Porphobilinogen + 2 H2O (R00036, EC 4.2.1.24). Catalysed by porphobilinogen synthase: hemB (ACJ77P_10140).
5. Porphobilinogen => Hydroxymethylbilane. 4 Porphobilinogen + H2O <=> Hydroxymethylbilane + 4 Ammonia (R00084, EC 2.5.1.61). Catalysed by hydroxymethylbilane synthase: hemC (ACJ77P_10175).
6. Hydroxymethylbilane => Uroporphyrinogen III. Hydroxymethylbilane <=> Uroporphyrinogen III + H2O (R03165, EC 4.2.1.75). Catalysed by uroporphyrinogen III methyltransferase / synthase: cobA (ACJ77P_10170).
7. Uroporphyrinogen III => Coproporphyrinogen III. Reaction R03197.
8. Coproporphyrinogen III => Protoporphyrinogen IX. Reaction R03220 or R06895.
9. Protoporphyrinogen IX => Protoporphyrin. Reaction R03222 or R09489 or R12605.
10. Protoporphyrin => Heme. Reaction R00310.

## Biotin biosynthesis, pimeloyl-ACP/CoA => biotin (module M00123, partly present)
1. Pimeloyl-[acyl-carrier protein] => 8-Amino-7-oxononanoate. Reaction R10124.
2. New starting compound: Pimeloyl-CoA => 8-Amino-7-oxononanoate. Reaction R03210.
3. 8-Amino-7-oxononanoate => 7,8-Diaminononanoate. S-Adenosyl-L-methionine + 8-Amino-7-oxononanoate <=> S-Adenosyl-4-methylthio-2-oxobutanoate + 7,8-Diaminononanoate (R03231, EC 2.6.1.62). Catalysed by adenosylmethionine---8-amino-7-oxononanoate aminotransferase: bioA (ACJ77P_12825).
4. 7,8-Diaminononanoate => Dethiobiotin. ATP + 7,8-Diaminononanoate + CO2 <=> ADP + Orthophosphate + Dethiobiotin (R03182, EC 6.3.3.3). Catalysed by dethiobiotin synthetase: bioD (ACJ77P_12790).
5. Dethiobiotin => Biotin. Dethiobiotin + Sulfur donor + 2 S-Adenosyl-L-methionine + 2 e- + 2 H+ <=> Biotin + 2 L-Methionine + 2 5'-Deoxyadenosine (R01078, EC 2.8.1.6). Catalysed by biotin synthase: hydE (ACJ77P_03685), bioB (ACJ77P_13490).

## Further reactions
  Uroporphyrinogen III => Precorrin 2. 2 S-Adenosyl-L-methionine + Uroporphyrinogen III <=> 2 S-Adenosyl-L-homocysteine + Precorrin 2 (R03194, EC 2.1.1.107). Catalysed by uroporphyrinogen III methyltransferase / synthase: cobA.
  5-Amino-6-(1-D-ribitylamino)uracil + L-3,4-Dihydroxybutan-2-one 4-phosphate => 6,7-Dimethyl-8-(D-ribityl)lumazine. 5-Amino-6-(1-D-ribitylamino)uracil + L-3,4-Dihydroxybutan-2-one 4-phosphate <=> 6,7-Dimethyl-8-(D-ribityl)lumazine + 2 H2O + Orthophosphate (R04457, EC 2.5.1.78). Catalysed by 6,7-dimethyl-8-ribityllumazine synthase: ribE (ACJ77P_01460).
  Sulfur-carrier protein => Adenylyl-[sulfur-carrier protein]. Sulfur-carrier protein + ATP <=> Adenylyl-[sulfur-carrier protein] + Diphosphate (R07459, EC 2.7.7.73). Catalysed by sulfur carrier protein ThiS adenylyltransferase: thiF (ACJ77P_05495).
  L-Tyrosine => Iminoglycine. L-Tyrosine + S-Adenosyl-L-methionine + Reduced acceptor <=> Iminoglycine + 4-Cresol + 5'-Deoxyadenosine + L-Methionine + Acceptor (R10246, EC 4.1.99.19). Catalysed by 2-iminoacetate synthase: hydG (ACJ77P_03690), thiH (ACJ77P_05490).
  Nicotinate D-ribonucleotide => Deamino-NAD+. ATP + Nicotinate D-ribonucleotide <=> Diphosphate + Deamino-NAD+ (R03005, EC 2.7.7.18). Catalysed by nicotinate-nucleotide adenylyltransferase: nadD (ACJ77P_08600).
  6-(Hydroxymethyl)-7,8-dihydropterin => Dihydropteroate. 6-(Hydroxymethyl)-7,8-dihydropterin + 4-Aminobenzoate <=> Dihydropteroate + H2O (R03066, EC 2.5.1.15). Catalysed by dihydropteroate synthase: folP (ACJ77P_07995).
  6-Hydroxymethyl-7,8-dihydropterin diphosphate => Dihydropteroate. 6-Hydroxymethyl-7,8-dihydropterin diphosphate + 4-Aminobenzoate <=> Diphosphate + Dihydropteroate (R03067, EC 2.5.1.15). Catalysed by dihydropteroate synthase: folP.
  Pantetheine 4'-phosphate => Dephospho-CoA. ATP + Pantetheine 4'-phosphate <=> Diphosphate + Dephospho-CoA (R03035, EC 2.7.7.3). Catalysed by pantetheine-phosphate adenylyltransferase: coaD (ACJ77P_08285).
  L-Glutamine => Carbamoyl phosphate. 2 ATP + L-Glutamine + HCO3- + H2O <=> 2 ADP + Orthophosphate + L-Glutamate + Carbamoyl phosphate (R00575, EC 6.3.5.5). Catalysed by carbamoyl-phosphate synthase large subunit: carB (ACJ77P_01980), carB (ACJ77P_13625); carbamoyl-phosphate synthase small subunit: carA (ACJ77P_13635).
  Orotate + 5-Phospho-alpha-D-ribose 1-diphosphate => Orotidine 5'-phosphate. Orotidine 5'-phosphate + Diphosphate <=> Orotate + 5-Phospho-alpha-D-ribose 1-diphosphate (R01870, EC 2.4.2.10). Catalysed by orotate phosphoribosyltransferase: pyrE (ACJ77P_04680).
  Iminoaspartate => Quinolinate. Quinolinate + 2 H2O + Orthophosphate <=> Iminoaspartate + Glycerone phosphate (R04292, EC 2.5.1.72). Catalysed by quinolinate synthase: nadA (ACJ77P_09930).
  L-Aspartate => beta-Alanine. L-Aspartate <=> beta-Alanine + CO2 (R00489, EC 4.1.1.11). Catalysed by aspartate 1-decarboxylase: panD (ACJ77P_07165).
  (R)-Pantoate + beta-Alanine => Pantothenate. ATP + (R)-Pantoate + beta-Alanine <=> AMP + Diphosphate + Pantothenate (R02473, EC 6.3.2.1). Catalysed by pantoate--beta-alanine ligase: panC (ACJ77P_07160).
  GTP => (8S)-3',8-Cyclo-7,8-dihydroguanosine 5'-triphosphate. GTP + S-Adenosyl-L-methionine + Reduced acceptor <=> (8S)-3',8-Cyclo-7,8-dihydroguanosine 5'-triphosphate + 5'-Deoxyadenosine + L-Methionine + Acceptor (R09394, EC 4.1.99.22). Catalysed by GTP 3',8-cyclase: moaA (ACJ77P_04210), moaA (ACJ77P_13365).
  (8S)-3',8-Cyclo-7,8-dihydroguanosine 5'-triphosphate => Precursor Z. (8S)-3',8-Cyclo-7,8-dihydroguanosine 5'-triphosphate + H2O <=> Precursor Z + Diphosphate (R11372, EC 4.6.1.17). Catalysed by cyclic pyranopterin monophosphate synthase: moaC (ACJ77P_11880).
  8-Amino-7-(carboxyamino)nonanoate => Dethiobiotin. 8-Amino-7-(carboxyamino)nonanoate + ATP <=> Dethiobiotin + ADP + Orthophosphate (R12934, EC 6.3.3.3). Catalysed by dethiobiotin synthetase: bioD.
  N6-(1,2-Dicarboxyethyl)-AMP => AMP. N6-(1,2-Dicarboxyethyl)-AMP <=> Fumarate + AMP (R01083, EC 4.3.2.2). Catalysed by adenylosuccinate lyase: purB (ACJ77P_08470).
  UMP <=> UDP. ATP + UMP <=> ADP + UDP (R00158, EC 2.7.4.22). Catalysed by uridylate kinase: pyrH (ACJ77P_08340).
  D-Ribose 5-phosphate + D-Glyceraldehyde 3-phosphate + L-Glutamine => Pyridoxal phosphate. D-Ribose 5-phosphate + D-Glyceraldehyde 3-phosphate + L-Glutamine <=> Pyridoxal phosphate + L-Glutamate + 3 H2O + Orthophosphate (R10089, EC 4.3.3.6). Catalysed by pyridoxal 5'-phosphate synthase pdxS subunit: pdxS (ACJ77P_01520); pyridoxal 5'-phosphate synthase pdxT subunit: pdxT (ACJ77P_01525).
  GTP => 7,8-Dihydroneopterin 3'-triphosphate. GTP + H2O <=> 7,8-Dihydroneopterin 3'-triphosphate + Formate (R00424, EC 3.5.4.16). Catalysed by GTP cyclohydrolase IB: folE2 (ACJ77P_09060).
  7,8-Dihydroneopterin 3'-triphosphate => 6-Pyruvoyltetrahydropterin. 7,8-Dihydroneopterin 3'-triphosphate <=> 6-Pyruvoyltetrahydropterin + Triphosphate (R04286, EC 4.2.3.12). Catalysed by 6-pyruvoyltetrahydropterin/6-carboxytetrahydropterin synthase: queD (ACJ77P_03525).
  L-Cysteine => [Enzyme]-S-sulfanylcysteine. [Enzyme]-cysteine + L-Cysteine <=> [Enzyme]-S-sulfanylcysteine + L-Alanine (R07460, EC 2.8.1.7). Catalysed by cysteine desulfurase: nifS (ACJ77P_09500).

## Other genes on the map
  folK (ACJ77P_06140): 2-amino-4-hydroxy-6-hydroxymethyldihydropteridine diphosphokinase [K00950; EC 2.7.6.3]

## Modules complete in this genome
  Heme biosynthesis, archaea, siroheme => heme (M00847)
  Pyridoxal phosphate biosynthesis, R5P + glyceraldehyde-3P + glutamine => pyridoxal-P (M00916)
